One subsystem of Path2Models BMID000000141851, a genome-scale metabolic model of Opitutus terrae (strain DSM 11246 / PB90-1): 12 reactions and 21 genes.
The model assigns no subsystems; reactions are grouped by the KEGG pathway of their KEGG reaction, so a group may be only a fragment of its pathway. Arrows are two-way because the pipeline did not curate directions.

- acetate + L-cysteine zwitterion <-> O-acetyl-L-serine zwitterion + hydrogen sulfide in the intracellular. O3-acetyl-L-serine:hydrogen-sulfide 2-amino-2-carboxyethyltransferase (EC 2.5.1.47, 2.5.1.49, 2.5.1.65, 4.2.99.8), encoded by Oter_2067 or MetaCyc_GHBR_2109_MONOMER or MetaCyc_GHBR_4474_MONOMER. KEGG R00897.
- CoA + O-acetyl-L-serine zwitterion <-> acetyl-CoA(4-) + L-serine in the intracellular. acetyl-CoA:L-serine O-acetyltransferase (EC 2.3.1.30), encoded by Oter_2427 or MetaCyc_GHBR_2478_MONOMER. KEGG R00586.
- O-succinyl-L-homoserinate(1-) + hydrogen sulfide <-> homocysteine zwitterion + succinate(2-) in the intracellular. O4-succinyl-L-homoserine:hydrogen sulfide S-(3-amino-3-carboxypropyl)transferase (EC 2.5.1.-, 2.5.1.48, 4.2.99.9), encoded by Oter_1496. KEGG R01288.
- 3 H2O + 3 NADP(+) + hydrogen sulfide <-> 3 H(+) + 3 NADPH + HSO(3)(-) in the intracellular. hydrogen-sulfide:NADP+ oxidoreductase (EC 1.8.1.2, 1.8.2.2), encoded by Oter_1738 or Oter_2432 or MetaCyc_GHBR_2483_MONOMER. KEGG R00858.
- H(+) + thioredoxin disulfide + adenosine 3',5'-bisphosphate + HSO(3)(-) <-> thioredoxin + 3'-phosphoadenosine-5'-phosphosulfate in the intracellular. adenosine 3',5'-bisphosphate,sulfite:oxidized-thioredoxin oxidoreductase (3'-phosphoadenosine-5'-phosphosulfate -forming) (EC 1.8.4.8), encoded by Oter_2431 or MetaCyc_GHBR_2482_MONOMER. KEGG R02021.
- H(+) + 3'-phosphoadenosine-5'-phosphosulfate + ADP <-> adenosine 5'-phosphosulfate + ATP in the intracellular. ATP:adenylylsulfate 3'-phosphotransferase (EC 2.7.1.25), encoded by Oter_3942 or MetaCyc_GHBR_4009_MONOMER. KEGG R00509.
- H(+) + ATP + sulfate <-> diphosphate(3-) + adenosine 5'-phosphosulfate in the intracellular. ATP:sulfate adenylyltransferase (EC 2.7.7.4), encoded by Oter_2429 or Oter_2430 or Oter_3943 or Oter_3944 or MetaCyc_GHBR_4010_MONOMER or MetaCyc_GHBR_2480_MONOMER or MetaCyc_GHBR_2481_MONOMER or MetaCyc_GHBR_4011_MONOMER. KEGG R00529.
- H2O + 3'-phosphoadenosine-5'-phosphosulfate <-> adenosine 5'-phosphosulfate + phosphate in the intracellular. 3'-Phospho-5'-adenylyl sulfate 3'-phosphohydrolase (EC 3.1.3.7), encoded by Oter_3942. KEGG R00508.
- H(+) + sulfate + ADP <-> adenosine 5'-phosphosulfate + phosphate in the intracellular. ADP:sulfate adenylyltransferase (EC 2.7.7.5), encoded by Oter_2429 or Oter_2430 or Oter_3943 or Oter_3944. KEGG R00530.
- H2O + adenosine 5'-phosphosulfate <-> 2 H(+) + AMP + sulfate in the intracellular. Adenylylsulfate sulfohydrolase (EC 3.6.2.1), encoded by Oter_2429 or Oter_2430 or Oter_3943 or Oter_3944. KEGG R00531.
- 8 H(+) + 3 reduced ferredoxin + HSO(3)(-) <-> 3 oxidized ferredoxin + 3 H2O + hydrogen sulfide in the intracellular. Hydrogen-sulfide:ferredoxin oxidoreductase (EC 1.8.7.1), encoded by Oter_1738 or Oter_2432. KEGG R00859.
- 3 H2O + hydrogen sulfide + an oxidized electron acceptor <-> 6 H(+) + AH2 + HSO(3)(-) in the intracellular. hydrogen-sulfide:acceptor oxidoreductase (EC 1.8.99.1), encoded by Oter_1738 or Oter_2432. KEGG R00861.

Subsystem: Sulfur metabolism